A KEGG organism pathway
Organism: Helicobacter pylori 83 (Prokaryotes > Bacteria > Campylobacterota > Helicobacter)
Projected from a reference pathway through KEGG orthologs, so not all of it need apply to this organism.

Reactions:
* Phenylpyruvate <=> L-Phenylalanine. L-Phenylalanine + 2-Oxoglutarate <=> Phenylpyruvate + L-Glutamate (R00694, EC 2.6.1.1). Catalysed by aspartate aminotransferase: HMPREF0462_0731.
* D-Phenylalanine => Phenylpyruvate. D-Phenylalanine + H2O + Quinone <=> Phenylpyruvate + Ammonia + Hydroquinone (R01374, EC 1.4.5.1). Catalysed by D-amino-acid dehydrogenase: HMPREF0462_0995.
* 2-Phenylacetamide => Phenylacetic acid. 2-Phenylacetamide + H2O <=> Phenylacetic acid + Ammonia (R02540, EC 3.5.1.4). Catalysed by amidase: amiE (HMPREF0462_0351).

The pathway described above: Phenylalanine metabolism - Helicobacter pylori 83
KEGG pathway hpx00360
Class: Metabolism > Amino acid metabolism
